One subsystem of filtered-Reactions.tbl (DriesClose/Validation-PaRMMoSaHN), a genome-scale metabolic model of an organism or community that the file does not name: 12 reactions and 6 genes.

reaction | equation | compartment | EC | gene rule | PMID
D-Ribose 1,5-phosphomutase | Ribose 1-phosphate ⇌ ribose-5-phosphate | cytosol | 5.4.2.7, 2.7.5.6 | KMAKEL_08225 or KMAKEL_12635 | -
alpha-D-Hexose 1-phosphate 1,6-phosphomutase | alpha-D-Hexose 1-phosphate ⇌ alpha-D-Hexose 6-phosphate | cytosol | 5.4.2.2, 2.7.5.1 | KMAKEL_12635 | -
1,4-alpha-D-Glucan:orthophosphate alpha-D-glucosyltransferase | Phosphate + Starch → Glucose-1-phosphate + Amylose | cytosol | 2.4.1.1 | KMAKEL_06790 or KMAKEL_07480 or KMAKEL_11715 | -
alpha-D-Glucose 1-phosphate 1,6-phosphomutase | Glucose-1-phosphate ⇌ D-glucose-6-phosphate | cytosol | 5.4.2.2, 2.7.5.1 | KMAKEL_12635 | -
glycogen phosphorylase | Phosphate + branching glycogen ⇌ Glucose-1-phosphate + glycogen(n-1)branch | cytosol | 2.4.1.1 | KMAKEL_06790 or KMAKEL_07480 or KMAKEL_11715 | -
alpha-D-glucose 1,6-phosphomutase | Glucose-1-phosphate ⇌ beta-D-Glucose 6-phosphate | cytosol | 5.4.2.2, 2.7.5.1 | KMAKEL_12635 | -
Amylomaltase (maltotriose) | Maltose + Amylotriose ⇌ D-Glucose + Maltotetraose | cytosol | 2.4.1.25, 2.4.1.3 | KMAKEL_06790 or KMAKEL_11715 or KMAKEL_13500 | -
Amylomaltase (maltotetraose) | Maltose + Maltotetraose ⇌ D-Glucose + Maltopentaose | cytosol | 2.4.1.25, 2.4.1.3 | KMAKEL_06790 or KMAKEL_11715 or KMAKEL_13500 | -
Amylomaltase (maltopentaose) | Maltose + Maltopentaose ⇌ D-Glucose + Maltohexaose | cytosol | 2.4.1.25, 2.4.1.3 | KMAKEL_06790 or KMAKEL_11715 or KMAKEL_13500 | -
Amylomaltase (maltohexaose) | Maltose + Maltohexaose ⇌ D-Glucose + Maltoheptaose | cytosol | 2.4.1.25, 2.4.1.3 | KMAKEL_06790 or KMAKEL_11715 or KMAKEL_13500 | -
D-Ribose 1,5-phosphomutase | Ribose 1-phosphate ⇌ alpha-D-Ribose 5-phosphate | cytosol | 5.4.2.7, 2.7.5.6 | KMAKEL_08225 or KMAKEL_12635 | -
R06185 | Phosphate + Dextrin → Glucose-1-phosphate + Amylose | cytosol | 2.4.1.1 | KMAKEL_06790 or KMAKEL_07480 or KMAKEL_11715 | -

Subsystem: starch degradation V